Pathway: One carbon pool by folate - Mucilaginibacter sp. KACC 22063
KEGG pathway muci00670
Organism: Mucilaginibacter sp. KACC 22063 (Prokaryotes > Bacteria > Bacteroidota > Mucilaginibacter)
Derived from the reference map by orthology, which does not show that the pathway is active here.
Only part of this genome's gene assignments is listed here.
Class: Metabolism > Metabolism of cofactors and vitamins

Methionine degradation (module M00035, partly present):
1. L-Methionine => S-Adenosyl-L-methionine. Orthophosphate + Diphosphate + S-Adenosyl-L-methionine <=> ATP + L-Methionine + H2O (R00177, EC 2.5.1.6). Catalysed by S-adenosylmethionine synthetase: metK (PQ461_19625).
2. S-Adenosyl-L-methionine => S-Adenosyl-L-homocysteine. Reaction R04858.
3. S-Adenosyl-L-homocysteine => L-Homocysteine. S-Adenosyl-L-homocysteine + H2O <=> Adenosine + L-Homocysteine (R00192, EC 3.13.2.1). Catalysed by adenosylhomocysteinase: ahcY (PQ461_18650).
4. L-Serine + L-Homocysteine => L-Cystathionine. Reaction R01290.

Further reactions:
* Tetrahydrofolate <=> 5,10-Methylenetetrahydrofolate. [Protein]-S8-aminomethyldihydrolipoyllysine + Tetrahydrofolate <=> Dihydrolipoylprotein + 5,10-Methylenetetrahydrofolate + Ammonia (R04125, EC 2.1.2.10). Catalysed by glycine cleavage system T protein (aminomethyltransferase): gcvT (PQ461_00300).
* 5,10-Methenyltetrahydrofolate => Folinic acid. Folinic acid <=> 5,10-Methenyltetrahydrofolate + H2O (R02300, EC 2.1.2.10). Catalysed by glycine cleavage system T protein (aminomethyltransferase): gcvT.

Other genes on the map:
* lpdA (PQ461_05815): dihydrolipoyl dehydrogenase [K00382; EC 1.8.1.4]
* lpdA (PQ461_08060): dihydrolipoyl dehydrogenase [K00382; EC 1.8.1.4]
